One subsystem of Lactobacillus backii strain TMW 1.2002 (Tjmoutinho/Lactobacillus), a genome-scale metabolic model of Loigolactobacillus backii: 41 reactions and 38 genes.
The model file names no subsystems; reactions are grouped by the subsystem or pathway that their identifiers have in BiGG, VMH, KEGG or MetaCyc, so a group may be only a fragment of its pathway.

1. ATP:CMP phosphotransferase, EC 2.7.4.14, 2.7.4.25
   ATP + CMP + H+ ⇌ ADP + CDP  (cytosol)
   Genes: 375175_._23_._peg_._1694

2. 2'-Deoxycytidine diphosphate:oxidized-thioredoxin 2'-oxidoreductase, EC 1.17.4.1
   CDP + trdrd → H2O + dCDP + trdox  (cytosol)
   Genes: 375175_._23_._peg_._2123 and 375175_._23_._peg_._2124 and 375175_._23_._peg_._2403

3. ATP:dCMP phosphotransferase, EC 2.7.4.14, 2.7.4.25
   ATP + H+ + dCMP ⇌ ADP + dCDP  (cytosol)
   Genes: 375175_._23_._peg_._1694

4. NADPH:oxidized-thioredoxin oxidoreductase, EC 1.6.4.5, 1.8.1.9
   NADPH + H+ + trdox ⇌ NADP + trdrd  (cytosol)
   Genes: 375175_._23_._peg_._1181 or 375175_._23_._peg_._1903

5. 2'-Deoxyuridine 5'-triphosphate:oxydized-thioredoxin 2'-oxidoreductase, EC 1.17.4.2
   CTP + trdrd → H2O + dCTP + trdox  (cytosol)
   Genes: 375175_._23_._peg_._307

6. 2'-Deoxyuridine 5'-triphosphate:oxydized-thioredoxin 2'-oxidoreductase, EC 1.17.4.2
   UTP + trdrd → H2O + dUTP + trdox  (cytosol)
   Genes: 375175_._23_._peg_._307

7. dUTP nucleotidohydrolase, EC 3.6.1.19, 3.6.1.23
   H2O + dUTP → PPi + 2 H+ + dUMP  (cytosol)
   Genes: 375175_._23_._peg_._2153 or 375175_._23_._peg_._379

8. ATP:deoxyuridine 5'-phosphotransferase, EC 2.7.1.21
   ATP + Deoxyuridine ⇌ ADP + H+ + dUMP  (cytosol)
   Genes: 375175_._23_._peg_._1284

9. ATP:dUMP phosphotransferase, EC 2.7.4.4, 2.7.4.9
   ATP + H+ + dUMP ⇌ ADP + dUDP  (cytosol)
   Genes: 375175_._23_._peg_._1473

10. 5,10-Methylenetetrahydrofolate:dUMP C-methyltransferase, EC 2.1.1.45
   5-10-Methylenetetrahydrofolate + dUMP → dTMP + Dihydrofolate  (cytosol)
   Genes: 375175_._23_._peg_._1572

11. ATP:thymidine 5'-phosphotransferase, EC 2.7.1.21
   ATP + Thymidine ⇌ ADP + H+ + dTMP  (cytosol)
   Genes: 375175_._23_._peg_._1284

12. ATP:dTMP phosphotransferase, EC 2.7.4.12, 2.7.4.13, 2.7.4.9
   ATP + H+ + dTMP ⇌ ADP + dTDP  (cytosol)
   Genes: 375175_._23_._peg_._2107

13. 2'-Deoxyuridine 5'-diphosphate:oxidized-thioredoxin 2'-oxidoreductase, EC 1.17.4.1
   UDP + trdrd → H2O + dUDP + trdox  (cytosol)
   Genes: 375175_._23_._peg_._2123 and 375175_._23_._peg_._2124 and 375175_._23_._peg_._2403

14. dCMP aminohydrolase, EC 3.5.4.12
   H2O + H+ + dCMP → NH3 + dUMP  (cytosol)
   Genes: 375175_._23_._peg_._1413

15. (S)-Dihydroorotate amidohydrolase, EC 3.5.2.3
   H2O + S-Dihydroorotate ⇌ H+ + N-Carbamoyl-L-aspartate  (cytosol)
   Genes: 375175_._23_._peg_._1612

16. ITP:cytidine 5'-phosphotransferase, EC 2.7.1.48
   ITP + Cytidine ⇌ CMP + H+ + IDP  (cytosol)
   Genes: 375175_._23_._peg_._1694

17. ITP:uridine 5'-phosphotransferase, EC 2.7.1.48
   ITP + Uridine ⇌ H+ + IDP + UMP  (cytosol)
   Genes: 375175_._23_._peg_._1834

18. GTP:uridine 5'-phosphotransferase, EC 2.7.1.48
   GTP + Uridine ⇌ GDP + H+ + UMP  (cytosol)
   Genes: 375175_._23_._peg_._1834

19. ATP:UMP phosphotransferase, EC 2.7.4.14, 2.7.4.22, 2.7.4.4
   ATP + H+ + UMP ⇌ ADP + UDP  (cytosol)
   Genes: 375175_._23_._peg_._2189 or 375175_._23_._peg_._1473

20. ATP:uridine 5'-phosphotransferase, EC 2.7.1.48
   ATP + Uridine ⇌ ADP + H+ + UMP  (cytosol)
   Genes: 375175_._23_._peg_._1834

21. GTP:cytidine 5'-phosphotransferase, EC 2.7.1.-, 2.7.1.48
   GTP + Cytidine ⇌ GDP + CMP + H+  (cytosol)
   Genes: 375175_._23_._peg_._1834

22. 2',3'-Cyclic CMP 3'-nucleotidohydrolase, EC 3.1.4.16
   H2O + 2',3'-Cyclic CMP → H+ + 3'-CMP  (cytosol)
   Genes: 375175_._23_._peg_._1518

23. 5,6-Dihydrouracil:NAD+ oxidoreductase, EC 1.3.1.1
   NAD + Hydrouracil ⇌ NADH + H+ + Uracil  (cytosol)
   Genes: 375175_._23_._peg_._507

24. uracil hydro-lyase (adding D-ribose 5-phosphate;pseudouridine-5'-phosphate-forming), EC 3.2.-.-, 4.2.1.70
   Uracil + ribose-5-phosphate → H2O + Pseudouridine 5'-phosphate  (cytosol)
   Genes: (375175_._23_._peg_._1616 or 375175_._23_._peg_._1888) and 375175_._23_._peg_._1699 and 375175_._23_._peg_._1894

25. UMP:diphosphate phospho-alpha-D-ribosyltransferase, EC 2.4.2.9
   Uracil + PRPP → PPi + H+ + UMP  (cytosol)
   Genes: 375175_._23_._peg_._1289 and 375175_._23_._peg_._1615

26. Uridine:phosphate alpha-D-ribosyltransferase, EC 2.4.2.2, 2.4.2.3
   Phosphate + Uridine ⇌ Uracil + Ribose 1-phosphate  (cytosol)
   Genes: 375175_._23_._peg_._788

27. deoxyuridine:orthophosphate 2-deoxy-D-ribosyltransferase, EC 2.4.2.1, 2.4.2.23, 2.4.2.3
   Phosphate + Deoxyuridine ⇌ Uracil + deoxyribose-1-phosphate  (cytosol)
   Genes: 375175_._23_._peg_._788

28. Cytidine:orthophosphate alpha-D-ribosyltransferase, EC 2.4.2.2
   Phosphate + Cytidine ⇌ Cytosine + Ribose 1-phosphate  (cytosol)
   Genes: 375175_._23_._peg_._788

29. 2',3'-Cyclic UMP 3'-nucleotidohydrolase, EC 3.1.4.16
   H2O + 2',3'-Cyclic UMP → H+ + 3'-UMP  (cytosol)
   Genes: 375175_._23_._peg_._1518

30. UTP:L-glutamine amido-ligase (ADP-forming), EC 6.3.4.2
   H2O + ATP + L-Glutamine + UTP → ADP + Phosphate + L-Glutamate + CTP + 2 H+  (cytosol)
   Genes: 375175_._23_._peg_._2320 or 375175_._23_._peg_._1188

31. UTP:ammonia ligase(ADP-forming), EC 6.3.4.2
   ATP + NH3 + UTP ⇌ ADP + Phosphate + CTP + 2 H+  (cytosol)
   Genes: 375175_._23_._peg_._2320 or 375175_._23_._peg_._1188

32. hydrogen-carbonate:L-glutamine amido-ligase (ADP-forming, carbamate-phosphorylating), EC 6.3.5.5
   H2O + 2 ATP + L-Glutamine + H2CO3 → 2 ADP + Phosphate + L-Glutamate + 2 H+ + Carbamoylphosphate  (cytosol)
   Genes: (375175_._23_._peg_._1610 or 375175_._23_._peg_._2365) and (375175_._23_._peg_._1611 or 375175_._23_._peg_._2364)

33. Carbamoyl-phosphate:L-aspartate carbamoyltransferase, EC 2.1.3.2
   L-Aspartate + Carbamoylphosphate → Phosphate + H+ + N-Carbamoyl-L-aspartate  (cytosol)
   Genes: 375175_._23_._peg_._1613

34. ATP:cytidine 5'-phosphotransferase, EC 2.7.1.-, 2.7.1.213, 2.7.1.48
   ATP + Cytidine ⇌ ADP + CMP + H+  (cytosol)
   Genes: 375175_._23_._peg_._1834

35. UTP:cytidine 5'-phosphotransferase, EC 2.7.1.48
   UTP + Cytidine ⇌ UDP + CMP + H+  (cytosol)
   Genes: 375175_._23_._peg_._1834

36. Deoxycytidine aminohydrolase, EC 3.5.4.14, 3.5.4.5
   H2O + H+ + Deoxycytidine → NH3 + Deoxyuridine  (cytosol)
   Genes: 375175_._23_._peg_._1464

37. (S)-dihydroorotate:fumarate oxidoreductase, EC 1.3.3.1, 1.3.98.1
   O2 + S-Dihydroorotate → H2O2 + Orotate  (cytosol)
   Genes: 375175_._23_._peg_._2474

38. Orotidine-5'-phosphate:diphosphate phospho-alpha-D-ribosyl-transferase, EC 2.4.2.10
   PRPP + Orotate → PPi + H+ + Orotidylic acid  (cytosol)
   Genes: 375175_._23_._peg_._1608 or 375175_._23_._peg_._453

39. orotidine-5'-phosphate carboxy-lyase (UMP-forming), EC 4.1.1.23
   H+ + Orotidylic acid → CO2 + UMP  (cytosol)
   Genes: 375175_._23_._peg_._1609

40. Cytidine aminohydrolase, EC 3.5.4.5
   H2O + H+ + Cytidine → NH3 + Uridine  (cytosol)
   Genes: 375175_._23_._peg_._1464

41. 5,6-Dihydrothymine:NAD+ oxidoreductase, EC 1.3.1.1
   NAD + Dihydrothymine ⇌ NADH + H+ + Thymine  (cytosol)
   Genes: 375175_._23_._peg_._507

Subsystem: Pyrimidine metabolism